Glycine, serine and threonine metabolism in Bacillus subtilis subsp. subtilis str. BSP1
Subsystem of Path2Models BMID000000142751, a genome-scale metabolic model of Bacillus subtilis subsp. subtilis str. BSP1. It holds 26 reactions and 34 genes.
The model assigns no subsystems; reactions are grouped by the KEGG pathway of their KEGG reaction, so a group may be only a fragment of its pathway. Arrows are two-way because the pipeline did not curate directions.

1. ATP:L-aspartate 4-phosphotransferase (MNXR861_i), EC 2.7.2.4
   ATP + L-aspartate(1-) <-> 4-phosphonato-L-aspartic acid(2-) + ADP  (intracellular)
   Genes: A7A1_1574 or A7A1_3099 or A7A1_3408

2. L-Aspartate-4-semialdehyde:NADP+ oxidoreductase (phosphorylating) (MNXR832_i), EC 1.2.1.11
   H(+) + 4-phosphonato-L-aspartic acid(2-) + NADPH <-> L-aspartate 4-semialdehyde + NADP(+) + phosphate  (intracellular)
   Genes: A7A1_3409

3. L-Homoserine:NAD+ oxidoreductase (MNXR3044_i), EC 1.1.1.3
   H(+) + NADH(2-) + L-aspartate 4-semialdehyde <-> L-homoserine zwitterion + NAD(+)  (intracellular)
   Genes: A7A1_2332

4. ATP:L-homoserine O-phosphotransferase (MNXR3047_i), EC 2.7.1.39
   H(+) + O-phosphonato-L-homoserine(2-) + ADP <-> ATP + L-homoserine zwitterion  (intracellular)
   Genes: A7A1_2330

5. L-homoserine:NADP+ oxidoreductase (MNXR3045_i), EC 1.1.1.3
   H(+) + L-aspartate 4-semialdehyde + NADPH <-> L-homoserine zwitterion + NADP(+)  (intracellular)
   Genes: A7A1_2332

6. p-Cumic alcohol:NADP+ oxidoreductase (MNXR947_i), EC 1.2.1.8
   H2O + betaine aldehyde + NADP(+) <-> 2 H(+) + betaine + NADPH  (intracellular)
   Genes: A7A1_2216

7. p-cumic alcohol:NAD+ oxidoreductase (MNXR946_i), EC 1.2.1.3, 1.2.1.8
   H2O + betaine aldehyde + NAD(+) <-> 2 H(+) + NADH(2-) + betaine  (intracellular)
   Genes: A7A1_2216

8. Trimethylaminoacetate:L-homosysteine S-methyltransferase (MNXR949_i), EC 2.1.1.5
   homocysteine zwitterion + betaine <-> N,N-dimethylglycine zwitterion + L-methionine zwitterion  (intracellular)
   Genes: A7A1_0917 or A7A1_1462 or A7A1_2033 or A7A1_3241

9. 3-Phospho-D-glycerate:NAD+ 2-oxidoreductase (MNXR4184_i), EC 1.1.1.95
   H(+) + NADH(2-) + 3-phospho-hydroxypyruvate <-> 3-phospho-D-glycerate + NAD(+)  (intracellular)
   Genes: A7A1_2442 or A7A1_2996

10. 2-Phospho-D-glycerate 2,3-phosphomutase (MNXR4195_i), EC 5.4.2.1, 5.4.2.4
   3-phospho-D-glycerate <-> 2-phospho-D-glycerate  (intracellular)
   Genes: A7A1_2610

11. ATP:(R)-glycerate 3-phosphotransferase (MNXR2756_i), EC 2.7.1.31
   H(+) + 3-phospho-D-glycerate + ADP <-> D-glycerate + ATP  (intracellular)
   Genes: A7A1_2400

12. L-threonine:NAD+ oxidoreductase (MNXR5057_i), EC 1.1.1.103
   2 H(+) + NADH(2-) + L-2-amino-3-oxobutanoate <-> L-threonine zwitterion + NAD(+)  (intracellular)
   Genes: A7A1_3388

13. dihydrolipoylprotein:NAD+ oxidoreductase (MNXR2572_i), EC 1.8.1.4
   H(+) + NADH(2-) + lipoylprotein <-> dihydrolipoylprotein + NAD(+)  (intracellular)
   Genes: A7A1_0566 or A7A1_0608 or A7A1_3637

14. S-aminomethyldihydrolipoylprotein:(6S)-tetrahydrofolate aminomethyltransferase (ammonia-forming) (MNXR55550_i), EC 2.1.2.10
   NH4(+) + dihydrolipoylprotein + (6R)-5,10-methylenetetrahydrofolate <-> (6S)-5,6,7,8-tetrahydrofolate + S(8)-aminomethyldihydrolipoylprotein  (intracellular)
   Genes: A7A1_3585 or A7A1_1021

15. glycine:lipoylprotein oxidoreductase (decarboxylating and acceptor-aminomethylating) (MNXR55549_i), EC 1.4.4.2
   CO(2) + S(8)-aminomethyldihydrolipoylprotein <-> glycine + lipoylprotein  (intracellular)
   Genes: A7A1_3586 or A7A1_3587

16. 5,10-Methylenetetrahydrofolate:glycine hydroxymethyltransferase (MNXR2619_i), EC 2.1.2.1
   (6R)-5,10-methylenetetrahydrofolate + H2O + glycine <-> L-serine + (6S)-5,6,7,8-tetrahydrofolate  (intracellular)
   Genes: A7A1_1021 or A7A1_3585

17. L-serine ammonia-lyase (MNXR4812_i), EC 4.2.1.13, 4.3.1.15, 4.3.1.17, 4.3.1.19
   NH4(+) + pyruvate <-> L-serine  (intracellular)
   Genes: A7A1_3499 or A7A1_3500 or A7A1_2863

18. CDP-diacylglycerol:L-serine 3-phosphatidyltransferase (MNXR58187_i), EC 2.7.8.8
   H(+) + CMP + 3-sn-phosphatidyl-L-serine <-> a CDP-diacylglycerol + L-serine  (intracellular)
   Genes: A7A1_3254

19. L-serine hydro-lyase [adding 1-C-(indol-3-yl)glycerol 3-phosphate; L-tryptophan and glyceraldehyde-3-phosphate-forming] (MNXR5139_i), EC 4.2.1.20
   H2O + D-glyceraldehyde 3-phosphate + L-tryptophan zwitterion <-> L-serine + (1S,2R)-1-C-(indol-3-yl)glycerol 3-phosphate(2-)  (intracellular)
   Genes: A7A1_2952 or A7A1_2953

20. L-Serine:glyoxylate aminotransferase (MNXR5465_i), EC 2.6.1.45
   L-serine + glyoxylate <-> glycine + 3-hydroxypyruvate  (intracellular)
   Genes: A7A1_1021

21. Acetyl-CoA:glycine C-acetyltransferase (MNXR2743_i), EC 2.3.1.29, 2.3.1.37
   H(+) + CoA + L-2-amino-3-oxobutanoate <-> acetyl-CoA(4-) + glycine  (intracellular)
   Genes: A7A1_3387

22. L-threonine ammonia-lyase (2-oxobutanoate-forming) (MNXR5058_i), EC 4.3.1.19
   NH4(+) + 2-oxobutanoate <-> L-threonine zwitterion  (intracellular)
   Genes: A7A1_2863

23. O-phospho-L-homoserine phosphate-lyase (adding water;L-threonine-forming) (MNXR5064_i), EC 4.2.3.1, 4.2.99.2
   O-phosphonato-L-homoserine(2-) + H2O <-> L-threonine zwitterion + phosphate  (intracellular)
   Genes: A7A1_2331

24. 3-Phosphoserine:2-oxoglutarate aminotransferase (MNXR32268_i), EC 2.6.1.52
   2-oxoglutarate + O-phospho-L-serine <-> 3-phospho-hydroxypyruvate + L-glutamate  (intracellular)
   Genes: A7A1_3726

25. D-serine ammonia-lyase (MNXR4811_i), EC 4.3.1.18
   NH4(+) + pyruvate <-> D-serine zwitterion  (intracellular)
   Genes: A7A1_3667

26. aminoacetone:oxygen oxidoreductase(deaminating) (MNXR314_i), EC 1.4.3.21, 1.4.3.4
   NH4(+) + hydrogen peroxide + methylglyoxal <-> ammonioacetone + H2O + dioxygen  (intracellular)
   Genes: A7A1_2773